One subsystem of MegaModel for ASV04297 from 2 GCFs (ModelSEED/ProjectNotebooks), a genome-scale metabolic model of an organism or community that the file does not name: 3 reactions and 2 genes.
The model file names no subsystems; reactions are grouped by the subsystem or pathway that their identifiers have in BiGG, VMH, KEGG or MetaCyc, so a group may be only a fragment of its pathway.

- Farnesyl diphosphate + Isopentenyl diphosphate => 2-trans,6-trans,10-trans-geranylgeranyl diphosphate(3-) + Diphosphate in the cytosol. Farnesyltranstransferase (EC 2.5.1.29), encoded by AYP72_RS08800.
- CoA + (R)-mevalonate + 2 NADP+ <=> 2 H+ + Hydroxymethylglutaryl-CoA + 2 NADPH in the cytosol. (R)-Mevalonate:NADP+ Oxidoreductase (Coa Acylating) (EC 1.1.1.34), no gene assigned.
- Hydroxymethylglutaryl-CoA + CoA + H+ <=> Acetoacetyl-CoA + Acetyl-CoA + H2O in the cytosol. Hydroxymethylglutaryl CoA synthase (EC 2.3.3.10), encoded by AYP72_RS01200.

Genes: AYP72_RS08800, AYP72_RS01200

Subsystem: Cholesterol metabolism